AGORA2 Salmonella enterica subsp enterica serovar Heidelberg str CFSAN00322: Citric acid cycle
Organism: Salmonella enterica subsp enterica serovar Heidelberg str CFSAN00322
22 reactions and 34 genes.

1. aconitase (half-reaction A, Citrate hydro-lyase), EC 4.2.1.3
   Citrate <-> cis-Aconitate + Water  (cytosol)
   Genes: CFSAN00322_RS37895 or (CFSAN00322_RS42965 and CFSAN00322_RS42965)

2. aconitase (half-reaction B, Isocitrate hydro-lyase), EC 4.2.1.3
   cis-Aconitate + Water <-> Isocitrate  (cytosol)
   Genes: CFSAN00322_RS37895 or (CFSAN00322_RS42965 and CFSAN00322_RS42965)

3. isocitrate dehydrogenase NAD irreversible
   Isocitrate + Nicotinamide adenine dinucleotide -> 2-Oxoglutarate + Carbon dioxide + Nicotinamide adenine dinucleotide - reduced  (cytosol)

4. 2-oxoglutarate dehydrogenase, EC 1.2.4.2
   2-Oxoglutarate + proton + Thiamine diphosphate -> 3-Carboxy-1-hydroxypropyl-ThPP + Carbon dioxide  (cytosol)
   Genes: 1182164.3.2885_13.peg or 1182164.3.3716_11.peg or 1182164.3.3717_12.peg

5. 3-Carboxy-1-hydroxypropyl-ThPP:lipoamide, EC 1.2.4.2
   3-Carboxy-1-hydroxypropyl-ThPP + lipoamide <-> S-Succinyldihydrolipoamide + Thiamine diphosphate  (cytosol)
   Genes: 1182164.3.2885_13.peg or 1182164.3.3716_11.peg or 1182164.3.3717_12.peg

6. Isocitrate Dehydrogenase (NADP), EC 1.1.1.42
   Isocitrate + Nicotinamide adenine dinucleotide phosphate -> 2-Oxoglutarate + Carbon dioxide + Nicotinamide adenine dinucleotide phosphate - reduced  (cytosol)
   Genes: 1182164.3.1036_7.peg

7. Isocitrate lyase, EC 4.1.3.1
   Isocitrate -> glyoxylate + Succinate  (cytosol)
   Genes: 1182164.3.2223_41.peg

8. succinate dehydrogenase
   Flavin adenine dinucleotide oxidized + Succinate -> Flavin adenine dinucleotide reduced + Fumarate  (cytosol)

9. fumarate reductase, EC 1.3.99.1
   Fumarate + Menaquinol 8 -> Menaquinone 8 + Succinate  (cytosol)
   Genes: 1182164.3.3152_26.peg or 1182164.3.3153_24.peg

10. succinate dehydrogenase (irreversible) (menaquinone8)
   Menaquinone 8 + Succinate -> Fumarate + Menaquinol 8  (cytosol)
   Genes: 1182164.3.3712_29.peg or 1182164.3.3713_33.peg

11. fumarate reductase, EC 1.3.99.1
   2-Demethylmenaquinol 8 + Fumarate -> 2-Demethylmenaquinone 8 + Succinate  (cytosol)
   Genes: 1182164.3.3152_26.peg or 1182164.3.3153_24.peg

12. succinate dehydrogenase (irreversible), EC 1.3.5.2
   Ubiquinone-8 + Succinate -> Fumarate + Ubiquinol-8  (cytosol)
   Genes: 1182164.3.3712_29.peg or 1182164.3.3713_33.peg

13. fumarate reductase, EC 1.3.99.1
   Fumarate + Ubiquinol-8 -> Ubiquinone-8 + Succinate  (cytosol)

14. succinyl-CoA synthetase (ADP-forming), EC 6.2.1.5
   ATP + Coenzyme A + Succinate <-> ADP + hydrogenphosphate + Succinyl-CoA  (cytosol)
   Genes: 1182164.3.3718_21.peg or 1182164.3.3719_20.peg

15. succinyl-CoA:enzyme N6-(dihydrolipoyl)lysine S-succinyltransferase, irreversible
   dihydrolipoamide + Succinyl-CoA -> S-Succinyldihydrolipoamide + Coenzyme A  (cytosol)
   Genes: 1182164.3.2885_13.peg or 1182164.3.3716_11.peg or 1182164.3.3717_12.peg

16. Fumarase, EC 4.2.1.2
   Fumarate + Water <-> L-malate  (cytosol)
   Genes: 1182164.3.262_34.peg or 1182164.3.263_36.peg or 1182164.3.3107_35.peg or 1182164.3.3138_36.peg

17. Malate Dehydrogenase, EC 1.1.1.299, 1.1.1.37
   L-malate + Nicotinamide adenine dinucleotide <-> proton + Nicotinamide adenine dinucleotide - reduced + Oxaloacetate  (cytosol)
   Genes: 1182164.3.1983_38.peg or 1182164.3.4588_38.peg

18. Oxaloacetate synthase, reversible, EC 2.3.3.1, 2.3.3.3, 4.1.3.7
   Citrate + Coenzyme A + proton <-> Acetyl-CoA + Water + Oxaloacetate  (cytosol)
   Genes: 1182164.3.3711.peg

19. phosphoenolpyruvate carboxykinase, EC 4.1.1.49
   ATP + Oxaloacetate -> ADP + Carbon dioxide + Phosphoenolpyruvate  (cytosol)
   Genes: CFSAN00322_RS40460

20. malic enzyme (NAD), EC 1.1.1.38
   L-malate + Nicotinamide adenine dinucleotide -> Carbon dioxide + Nicotinamide adenine dinucleotide - reduced + Pyruvate  (cytosol)
   Genes: CFSAN00322_RS46580

21. Citrate Lyase, EC 4.1.3.6
   Citrate -> Acetate + Oxaloacetate  (cytosol)
   Genes: (CFSAN00322_RS25460 or CFSAN00322_RS32600) or (CFSAN00322_RS25465 or CFSAN00322_RS32595) or (CFSAN00322_RS25455 or CFSAN00322_RS32605)

22. succinate dehyrdogenase, EC 1.3.99.1
   Flavin adenine dinucleotide reduced + Ubiquinone-8 <-> Flavin adenine dinucleotide oxidized + Ubiquinol-8  (cytosol)
   Genes: ((CFSAN00322_RS39100 or CFSAN00322_RS41715) and (CFSAN00322_RS39105 or CFSAN00322_RS41710)) or CFSAN00322_RS41700 or CFSAN00322_RS41705